Organism: Rattus norvegicus
Category: Metabolic

Summary:
A triglyceride (TG, triacylglycerol, TAG, or triacylglyceride) is an ester derived from glycerol and three fatty acids. Triglycerides are the main constituents of body fat in humans and other animals, as well as vegetable fat. They are also present in the blood to enable the bidirectional transference of adipose fat and blood glucose from the liver, and are a major component of human skin oils (Wikipedia). De novo biosynthesis of triglycerides is also known as the phosphatidic acid pathway, and it is mainly associated with the liver and adipose tissue. All membrane-localized enzymes are coloured dark green in the image. First, dihydroxyacetone phosphate (or glycerone phosphate) from glycolysis is used by the cytosolic enzyme glycerol-3-phosphate dehydrogenase [NAD(+)] to synthesize sn-glycerol 3-phosphate. Second, the mitochondrial outer membrane enzyme glycerol-3-phosphate acyltransferase esterifies an acyl-group to the sn-1 position of sn-glycerol 3-phosphate to form 1-acyl-sn-glycerol 3-phosphate (lysophosphatidic acid or LPA). The next three steps are localized to the endoplasmic reticulum membrane. The enzyme 1-acyl-sn-glycerol-3-phosphate acyltransferase converts LPA into phosphatidic acid (1,2-diacyl-sn-glycerol 3-phosphate) by esterifying an acyl-group to the sn-2 position of the glycerol backbone. Next, magnesium-dependent phosphatidate phosphatase catalyzes the conversion of phosphatidic acid into diacylglycerol. Last, the enzyme diacylglycerol O-acyltransferase synthesizes triacylglycerol from diacylglycerol and a fatty acyl-CoA.

Reactions and transport:
1. NADH + Dihydroxyacetone phosphate + Hydrogen Ion => NAD + Glycerol 3-phosphate; enzyme: Glycerol-3-phosphate dehydrogenase [NAD(+)], cytoplasmic (Gpd1l)
2. Glycerol 3-phosphate + cis-Vaccenoyl-CoA => Coenzyme A + LPA(18:1(11Z)/0:0); enzyme: Glycerol-3-phosphate acyltransferase 2, mitochondrial (Gpat2)
3. Transport: LPA(18:1(11Z)/0:0) [Mitochondrial Outer Membrane] => LPA(18:1(11Z)/0:0) [Endoplasmic Reticulum Membrane]
4. alpha-Linolenoyl-CoA + LPA(18:1(11Z)/0:0) => Coenzyme A + PA(18:1(11Z)/18:3(9Z,12Z,15Z)); enzyme: 1-acylglycerol-3-phosphate O-acyltransferase 1
5. Water + PA(18:1(11Z)/18:3(9Z,12Z,15Z)) => DG(18:1(11Z)/18:3(9Z,12Z,15Z)/0:0) + Phosphate; enzyme: Lipin 2
6. Osbondoyl-CoA + DG(18:1(11Z)/18:3(9Z,12Z,15Z)/0:0) => Coenzyme A + TG(18:1(11Z)/18:3(9Z,12Z,15Z)/22:5(4Z,7Z,10Z,13Z,16Z)); enzyme: Diacylglycerol O-acyltransferase (Dgat1)

Linked pathways:
Glycolysis via Dihydroxyacetone phosphate

Proteins:
Glycerol-3-phosphate dehydrogenase [NAD(+)] (Gpd1l, D3ZAP9); Glycerol-3-phosphate acyltransferase 2, mitochondrial (Gpat2, D3ZI76); 1-acylglycerol-3-phosphate O-acyltransferase 1; Lipin 2; Diacylglycerol O-acyltransferase 1 (Dgat1, Q9ERM3)

Metabolites:
Coenzyme A; DG(18:1(11Z)/18:3(9Z,12Z,15Z)/0:0); Dihydroxyacetone phosphate; Glycerol 3-phosphate; Hydrogen Ion; LPA(18:1(11Z)/0:0); NAD; NADH; Osbondoyl-CoA; PA(18:1(11Z)/18:3(9Z,12Z,15Z)); Phosphate; TG(18:1(11Z)/18:3(9Z,12Z,15Z)/22:5(4Z,7Z,10Z,13Z,16Z)); Water; alpha-Linolenoyl-CoA; cis-Vaccenoyl-CoA

Pathway: De Novo Triacylglycerol Biosynthesis TG(18:1(11Z)/18:3(9Z,12Z,15Z)/22:5(4Z,7Z,10Z,13Z,16Z)) (SMP0090218, PW091238)